# Cardiolipin Biosynthesis CL(22:6(4Z,7Z,10Z,13Z,16Z,19Z)/16:0/18:2(9Z,12Z)/18:2(9Z,12Z)) (SMP0234260)

Organism: Homo sapiens
Category: Metabolite Pathway / Metabolic

## Summary
Cardiolipin (CL) is an important component of the inner mitochondrial membrane where it constitutes about 20% of the total lipid composition. It is essential for the optimal function of numerous enzymes that are involved in mitochondrial energy metabolism (Wikipedia). Cardiolipin biosynthesis occurs mainly in the mitochondria, but there also exists an alternative synthesis route for CDP-diacylglycerol that takes place in the endoplasmic reticulum. This second route may supplement this pathway. All membrane-localized enzymes are coloured dark green in the image. First, dihydroxyacetone phosphate (or glycerone phosphate) from glycolysis is used by the cytosolic enzyme glycerol-3-phosphate dehydrogenase [NAD(+)] to synthesize sn-glycerol 3-phosphate. Second, the mitochondrial outer membrane enzyme glycerol-3-phosphate acyltransferase esterifies an acyl-group to the sn-1 position of sn-glycerol 3-phosphate to form 1-acyl-sn-glycerol 3-phosphate (lysophosphatidic acid or LPA). Third, the enzyme 1-acyl-sn-glycerol-3-phosphate acyltransferase converts LPA into phosphatidic acid (PA or 1,2-diacyl-sn-glycerol 3-phosphate) by esterifying an acyl-group to the sn-2 position of the glycerol backbone. PA is then transferred to the inner mitochondrial membrane to continue cardiolipin synthesis. Fourth, magnesium-dependent phosphatidate cytidylyltransferase catalyzes the conversion of PA into CDP-diacylglycerol. Fifth, CDP-diacylglycerol--glycerol-3-phosphate 3-phosphatidyltransferase synthesizes phosphatidylglycerophosphate (PGP). Sixth, phosphatidylglycerophosphatase and protein-tyrosine phosphatase dephosphorylates PGP to form phosphatidylglycerol (PG). Last, cardiolipin synthase catalyzes the synthesis of cardiolipin by transferring a phosphatidyl group from a second CDP-diacylglycerol to PG. It requires a divalent metal cation cofactor.

## Reactions among these elements
1. Cytidine triphosphate + PA(22:6(4Z,7Z,10Z,13Z,16Z,19Z)/16:0) => Pyrophosphate + CDP-DG(22:6(4Z,7Z,10Z,13Z,16Z,19Z)/16:0); catalyst: Phosphatidate cytidylyltransferase 2 (CDS2)
2. Dihydroxyacetone phosphate + NADH => Glycerol 3-phosphate + NAD; catalyst: Glycerol-3-phosphate dehydrogenase [NAD(+)], cytoplasmic (GPD1)
3. CDP-DG(22:6(4Z,7Z,10Z,13Z,16Z,19Z)/16:0) + Glycerol 3-phosphate => PGP(22:6(4Z,7Z,10Z,13Z,16Z,19Z)/16:0) + Cytidine monophosphate; catalyst: CDP-diacylglycerol--glycerol-3-phosphate 3-phosphatidyltransferase, mitochondrial (PGS1)
4. Docosahexaenoyl-CoA + Glycerol 3-phosphate => Coenzyme A + LysoPA(22:6(4Z,7Z,10Z,13Z,16Z,19Z)/0:0); catalyst: Glycerol-3-phosphate acyltransferase (GPAM)

## Proteins
Glycerol-3-phosphate dehydrogenase [NAD(+)], cytoplasmic (GPD1, P21695); 1-Acyl-sn-glycerol-3-phosphate acyltransferase epsilon (AGPAT5, Q9NUQ2); Phosphatidate cytidylyltransferase 2 (CDS2, O95674); CDP-diacylglycerol--glycerol-3-phosphate 3-phosphatidyltransferase, mitochondrial (PGS1, Q32NB8); Phosphatidylglycerophosphatase and protein-tyrosine phosphatase 1 (PTPMT1, Q8WUK0); Cardiolipin synthase (CRLS1, Q9UJA2); Glycerol-3-phosphate acyltransferase

## Genes in the diagram
GPAM

## Metabolites
CDP-DG(18:2(9Z,12Z)/18:2(9Z,12Z)); CDP-DG(22:6(4Z,7Z,10Z,13Z,16Z,19Z)/16:0); Coenzyme A; Cytidine monophosphate; Cytidine triphosphate; Dihydroxyacetone phosphate; Docosahexaenoyl-CoA; Glycerol 3-phosphate; Hydrogen Ion; LysoPA(22:6(4Z,7Z,10Z,13Z,16Z,19Z)/0:0); NAD; NADH; PA(22:6(4Z,7Z,10Z,13Z,16Z,19Z)/16:0); PG(16:0/16:0); PGP(22:6(4Z,7Z,10Z,13Z,16Z,19Z)/16:0); Phosphate; Pyrophosphate; Water

## References
PMID 16678169, PMID 21173190, PMID 22409430, PMID 18238778, PMID 16460752, PMID 24549054, PMID 7772607, PMID 14702039, PMID 17974005